Cardiolipin Biosynthesis CL(22:6(4Z,7Z,10Z,13Z,16Z,19Z)/14:0/16:0/22:5(4Z,7Z,10Z,13Z,16Z)) (SMP0673837)

Organism: Rattus norvegicus
Category: Metabolite Pathway / Metabolic

Description
Cardiolipin (CL) is an important component of the inner mitochondrial membrane where it constitutes about 20% of the total lipid composition. It is essential for the optimal function of numerous enzymes that are involved in mitochondrial energy metabolism (Wikipedia). Cardiolipin biosynthesis occurs mainly in the mitochondria, but there also exists an alternative synthesis route for CDP-diacylglycerol that takes place in the endoplasmic reticulum. This second route may supplement this pathway. All membrane-localized enzymes are coloured dark green in the image. First, dihydroxyacetone phosphate (or glycerone phosphate) from glycolysis is used by the cytosolic enzyme glycerol-3-phosphate dehydrogenase [NAD(+)] to synthesize sn-glycerol 3-phosphate. Second, the mitochondrial outer membrane enzyme glycerol-3-phosphate acyltransferase esterifies an acyl-group to the sn-1 position of sn-glycerol 3-phosphate to form 1-acyl-sn-glycerol 3-phosphate (lysophosphatidic acid or LPA). Third, the enzyme 1-acyl-sn-glycerol-3-phosphate acyltransferase converts LPA into phosphatidic acid (PA or 1,2-diacyl-sn-glycerol 3-phosphate) by esterifying an acyl-group to the sn-2 position of the glycerol backbone. PA is then transferred to the inner mitochondrial membrane to continue cardiolipin synthesis. Fourth, magnesium-dependent phosphatidate cytidylyltransferase catalyzes the conversion of PA into CDP-diacylglycerol. Fifth, CDP-diacylglycerol--glycerol-3-phosphate 3-phosphatidyltransferase synthesizes phosphatidylglycerophosphate (PGP). Sixth, phosphatidylglycerophosphatase and protein-tyrosine phosphatase dephosphorylates PGP to form phosphatidylglycerol (PG). Last, cardiolipin synthase catalyzes the synthesis of cardiolipin by transferring a phosphatidyl group from a second CDP-diacylglycerol to PG. It requires a divalent metal cation cofactor.

References
PMID 15057822, PMID 22673903, PMID 15489334, PMID 15632090